Nicotinate and Nicotinamide metabolism in Plasmodium falciparum 3D7
Subsystem of pfal_GII (Chenmengpin/computational-biology), a genome-scale metabolic model of Plasmodium falciparum 3D7. It holds 6 reactions and 5 genes.

- ATP + H2O + Nicotinate + 5-Phospho-alpha-D-ribose1-diphosphate → ADP + NicotinateD-ribonucleotide + Phosphate + Diphosphate in the cytosol. nicotinic acid mononucleotide pyrophosphorylase (EC 6.3.4.21), encoded by NAPRT [PF3D7_0629100].
- ATP + H+ + NicotinateD-ribonucleotide → Deamino-NAD+ + Diphosphate in the cytosol. nicotinate-nucleotide adenylyltransferase, encoded by NMNAT [PF3D7_1327600].
- ATP + Deamino-NAD+ + L-Glutamine + H2O → AMP + L-Glutamate + H+ + Nicotinamideadeninedinucleotide + Diphosphate in the cytosol. NAD synthase (glutamine-hydrolysing) (EC 6.3.5.1), encoded by NADSYN [PF3D7_0926700].
- ATP + Nicotinamideadeninedinucleotide → ADP + H+ + Nicotinamideadeninedinucleotidephosphate in the cytosol. NAD kinase (EC 2.7.1.23), encoded by PF3D7_0913300.
- H+ + Nicotinamide + 5-Phospho-alpha-D-ribose1-diphosphate → NMN + Diphosphate in the cytosol. NMN synthetase (EC 2.4.2.12), no gene assigned.
- H+ [cytosol] + Nicotinamideadeninedinucleotide-reduced [mitochondria] + Nicotinamideadeninedinucleotidephosphate [mitochondria] ⇌ H+ [mitochondria] + Nicotinamideadeninedinucleotide [mitochondria] + Nicotinamideadeninedinucleotidephosphate-reduced [mitochondria]. NAD(P) transhydrogenase (EC 1.6.1.2, 1.6.1.5), encoded by NTH [PF3D7_1453500].